Inositol phosphate metabolism in Escherichia coli O104 H4 str GOS2
Subsystem of AGORA2 Escherichia coli O104 H4 str GOS2, a genome-scale metabolic model of Escherichia coli O104 H4 str GOS2, version 2.01. It holds 11 reactions and 10 genes.

- H2O + 1-phosphatidyl-1D-myo-inositol 3,4-bisphosphate(5-) → 1-phosphatidyl-1D-myo-inositol 3-phosphate(3-) + phosphate in the cytosol. 1-Phosphatidyl-1D-Myo-Inositol-3, 4-Bisphosphate 4-Phosphohydrolase (EC 3.1.3.66), encoded by IQC_RS0121365. Rhea 17196; KEGG R07299.
- ATP + 1D-myo-inositol 1,4,5-trisphosphate(6-) → ADP + H+ + 1D-myo-inositol 1,3,4,5-tetrakisphosphate(8-) in the cytosol. Inositol-1, 4, 5-Trisphosphate 3-Kinase, encoded by IQC_RS0103855 or WP_000570540.1. MetaNetX MNXR101564.
- H2O + 1D-myo-inositol 1,3,4,5-tetrakisphosphate(8-) → 1D-myo-inositol 1,3,4-trisphosphate(6-) + phosphate in the cytosol. Inositol-1, 3, 4, 5-Trisphosphate 5-Phosphatase, encoded by WP_000589423.1. MetaNetX MNXR100889.
- H2O + 1D-myo-inositol 1,4,5-trisphosphate(6-) → (1R,2R,3R,4R,5R,6S)-2,3,5,6-tetrahydroxy-4-(phosphonatooxy)cyclohexyl phosphate + phosphate in the cytosol. Inositol-1, 4, 5-Trisphosphate 5-Phosphatase, encoded by WP_000589423.1. MetaNetX MNXR101565.
- H2O + 1D-myo-inositol 1-phosphate(2-) → myo-inositol + phosphate in the cytosol. Myo-Inositol 1-Phosphatase (EC 3.1.3.25), encoded by IQC_RS0116915. Rhea 27673; KEGG R01185; MetaNetX MNXR101570.
- H2O + 1D-myo-Inositol 3,4-bisphosphate → 1D-myo-inositol 3-phosphate(2-) + phosphate in the cytosol. Inositol-3, 4-Bisphosphate 4-Phosphatase (EC 3.1.3.66), encoded by IQC_RS0121365. MetaNetX MNXR100776.
- H2O + 1D-myo-inositol 3-phosphate(2-) → myo-inositol + phosphate in the cytosol. Myo-Inositol 3-Phosphatase (EC 3.1.3.25), encoded by IQC_RS0116915. Rhea 30742; KEGG R01187; MetaNetX MNXR101574.
- H2O + 1D-myo-inositol 4-phosphate(2-) → myo-inositol + phosphate in the cytosol. Myo-Inositol 4-Phosphatase (EC 3.1.3.25), encoded by IQC_RS0116915. Rhea 30738; KEGG R01186; MetaNetX MNXR101579.
- H2O + myo-inositol hexakisphosphate(12-) ⇌ myo-inositol 1,3,4,5,6-pentakisphosphate(10-) + phosphate in the cytosol. myo-Inositol-hexakisphosphate 6-phosphohydrolase, encoded by WP_001132955.1 or IQC_RS0102385.
- H2O + 1-phosphatidyl-1D-myo-inositol 3,4,5-trisphosphate(7-) ⇌ phosphatidylinositol 4,5-bisphosphate + phosphate in the cytosol. Phosphatidylinositol-3,4,5-trisphosphate 3-phosphohydrolase, encoded by WP_000491522.1.
- ATP + 1-phosphatidyl-1D-myo-inositol 4-phosphate(3-) ⇌ ADP + H+ + phosphatidylinositol 4,5-bisphosphate in the cytosol. ATP:1-phosphatidyl-1D-myo-inositol-4-phosphate 5-phosphotransferase, encoded by WP_000818618.1 or WP_000193393.1.

Genes: IQC_RS0121365, WP_000589423.1, IQC_RS0103855, WP_000570540.1, IQC_RS0116915, WP_001132955.1, IQC_RS0102385, WP_000491522.1, WP_000818618.1, WP_000193393.1